Cysteine and methionine metabolism in Roseiflexus sp. (strain RS-1)
Subsystem of Path2Models BMID000000140693, a genome-scale metabolic model of Roseiflexus sp. (strain RS-1). It holds 35 reactions and 50 genes.
The model assigns no subsystems; reactions are grouped by the KEGG pathway of their KEGG reaction, so a group may be only a fragment of its pathway. Arrows are two-way because the pipeline did not curate directions.

- ATP + L-aspartate(1-) ⇌ 4-phosphonato-L-aspartic acid(2-) + ADP in the intracellular. ATP:L-aspartate 4-phosphotransferase (EC 2.7.2.4), encoded by RoseRS_2031 or RoseRS_3079 or MetaCyc_GH5Z_2277_MONOMER or MetaCyc_GH5Z_2060_MONOMER or MetaCyc_GH5Z_3114_MONOMER.
- H(+) + 4-phosphonato-L-aspartic acid(2-) + NADPH ⇌ L-aspartate 4-semialdehyde + NADP(+) + phosphate in the intracellular. L-Aspartate-4-semialdehyde:NADP+ oxidoreductase (phosphorylating) (EC 1.2.1.11), encoded by RoseRS_3078 or MetaCyc_GH5Z_3113_MONOMER.
- H(+) + NADH(2-) + L-aspartate 4-semialdehyde ⇌ L-homoserine zwitterion + NAD(+) in the intracellular. L-Homoserine:NAD+ oxidoreductase (EC 1.1.1.3), encoded by RoseRS_1971 or RoseRS_2987.
- H(+) + L-aspartate 4-semialdehyde + NADPH ⇌ L-homoserine zwitterion + NADP(+) in the intracellular. L-homoserine:NADP+ oxidoreductase (EC 1.1.1.3), encoded by RoseRS_1971 or RoseRS_2987 or MetaCyc_GH5Z_2000_MONOMER or MetaCyc_GH5Z_3022_MONOMER.
- CoA + O-acetyl-L-homoserine zwitterion ⇌ acetyl-CoA(4-) + L-homoserine zwitterion in the intracellular. Acetyl-CoA:L-homoserine O-acetyltransferase (EC 2.3.1.31), encoded by RoseRS_1759 or MetaCyc_GH5Z_1783_MONOMER.
- CoA + O-acetyl-L-serine zwitterion ⇌ acetyl-CoA(4-) + L-serine in the intracellular. acetyl-CoA:L-serine O-acetyltransferase (EC 2.3.1.30), encoded by RoseRS_3035 or MetaCyc_GH5Z_3070_MONOMER.
- H2O + L-cystathionine dizwitterion ⇌ homocysteine zwitterion + L-serine in the intracellular. L-serine hydro-lyase (adding homocysteine; L-cystathionine-forming) (EC 4.2.1.22), encoded by MetaCyc_GH5Z_726_MONOMER or MetaCyc_GH5Z_1528_MONOMER.
- L-methionine zwitterion + (6S)-5,6,7,8-tetrahydrofolate ⇌ homocysteine zwitterion + 5-methyltetrahydrofolate(2-) in the intracellular. 5-Methyltetrahydrofolate:L-homocysteine S-methyltransferase (EC 2.1.1.13, 2.1.1.14), encoded by RoseRS_0064 or RoseRS_2516 or MetaCyc_GH5Z_64_MONOMER.
- H2O + L-cystathionine dizwitterion ⇌ homocysteine zwitterion + NH4(+) + pyruvate in the intracellular. L-cystathionine L-homocysteine-lyase (deaminating; pyruvate-forming) (EC 4.4.1.8), encoded by RoseRS_0703 or MetaCyc_GH5Z_1068_MONOMER.
- homocysteine zwitterion + 5-methyltetrahydropteroyltri-L-glutamate(4-) ⇌ tetrahydropteroyltri-L-glutamate(4-) + L-methionine zwitterion in the intracellular. 5-Methyltetrahydropteroyltri-L-glutamate:L-homocysteine S-methyltransferase (EC 2.1.1.14), encoded by RoseRS_2516 or RoseRS_0064 or MetaCyc_GH5Z_64_MONOMER or MetaCyc_GH5Z_2552_MONOMER.
- H2O + ATP + L-methionine zwitterion ⇌ diphosphate(3-) + S-adenosyl-L-methionine + phosphate in the intracellular. ATP:L-methionine S-adenosyltransferase (EC 2.5.1.6), encoded by RoseRS_0489 or RoseRS_0919 or MetaCyc_GH5Z_492_MONOMER or MetaCyc_GH5Z_932_MONOMER.
- H(+) + a DNA 5-methylcytosine + S-adenosyl-L-homocysteine ⇌ DNA-Cytosines + S-adenosyl-L-methionine in the intracellular. S-Adenosyl-L-methionine:DNA (cytosine-5-)-methyltransferase (EC 2.1.1.37), encoded by RoseRS_4109 or MetaCyc_GH5Z_4160_MONOMER.
- H(+) + S-adenosyl-L-homocysteine + L-methionine zwitterion ⇌ homocysteine zwitterion + S-adenosyl-L-methionine in the intracellular. S-Adenosyl-L-methionine:L-homocysteine S-methyltransferase (EC 2.1.1.-, 2.1.1.10), encoded by RoseRS_0064 or RoseRS_2516.
- H(+) + S-adenosyl-L-methionine ⇌ CO(2) + S-adenosylmethioninaminium in the intracellular. S-adenosyl-L-methionine carboxy-lyase [(5-deoxy-5-adenosyl)(3-aminopropyl)methylsulfonium-forming] (EC 4.1.1.50), no gene assigned.
- H(+) + spermidine(3+) + 5'-S-methyl-5'-thioadenosine ⇌ putrescine + S-adenosylmethioninaminium in the intracellular. S-adenosylmethioninamine:putrescine 3-aminopropyltransferase (EC 2.5.1.16), encoded by RoseRS_3618 or RoseRS_4588.
- H(+) + 5'-S-methyl-5'-thioadenosine + spermine(4+) ⇌ spermidine(3+) + S-adenosylmethioninaminium in the intracellular. S-adenosylmethioninamine:spermidine 3-aminopropyltransferase (EC 2.5.1.16, 2.5.1.22), encoded by RoseRS_3618 or RoseRS_4588 or MetaCyc_GH5Z_1382_MONOMER or MetaCyc_GH5Z_3663_MONOMER.
- S-adenosyl-L-homocysteine + H2O ⇌ homocysteine zwitterion + adenosine in the intracellular. S-Adenosyl-L-homocysteine hydrolase (EC 3.3.1.1), encoded by RoseRS_0488 or MetaCyc_GH5Z_491_MONOMER.
- O-succinyl-L-homoserinate(1-) + hydrogen sulfide ⇌ homocysteine zwitterion + succinate(2-) in the intracellular. O4-succinyl-L-homoserine:hydrogen sulfide S-(3-amino-3-carboxypropyl)transferase (EC 2.5.1.-, 2.5.1.48, 4.2.99.9), encoded by RoseRS_1055 or RoseRS_4472.
- H(+) + thioredoxin + trioxidosulfanidosulfate(1-) + O-acetyl-L-homoserine zwitterion ⇌ homocysteine zwitterion + thioredoxin disulfide + acetate + HSO(3)(-) in the intracellular. O-acetyl-L-homoserine acetate-lyase (L-homocysteine forming) (EC 2.5.1.49), encoded by RoseRS_1055 or RoseRS_4472 or RoseRS_1758.
- acetate + L-cysteine zwitterion ⇌ O-acetyl-L-serine zwitterion + hydrogen sulfide in the intracellular. O3-acetyl-L-serine:hydrogen-sulfide 2-amino-2-carboxyethyltransferase (EC 2.5.1.47, 2.5.1.49, 2.5.1.65, 4.2.99.8), encoded by RoseRS_0720 or RoseRS_1506 or MetaCyc_GH5Z_726_MONOMER or MetaCyc_GH5Z_1528_MONOMER.
- H(+) + S-sulfo-L-cysteine + acetate ⇌ trioxidosulfanidosulfate(1-) + O-acetyl-L-serine zwitterion in the intracellular. O3-Acetyl-L-serine acetate-lyase (adding hydrogen sulfide) (EC 2.5.1.47, 2.5.1.48), encoded by RoseRS_0720 or MetaCyc_GH5Z_726_MONOMER or MetaCyc_GH5Z_1528_MONOMER.
- pyruvate + trioxidosulfanidosulfate(1-) ⇌ 3-mercaptopyruvate + HSO(3)(-) in the intracellular. 3-Mercaptopyruvate:cyanide sulfurtransferase (EC 2.8.1.2), encoded by RoseRS_0717 or RoseRS_1488.
- H2O + L-cysteine zwitterion ⇌ H(+) + NH4(+) + pyruvate + hydrogen sulfide in the intracellular. L-Cysteine hydrogen-sulfide-lyase (deaminating; pyruvate-forming) (EC 4.1.99.1, 4.4.1.1, 4.4.1.8), encoded by RoseRS_0703.
- O-acetyl-L-homoserine zwitterion + hydrogen sulfide ⇌ homocysteine zwitterion + acetate in the intracellular. O-acetyl-L-homoserine:hydrogen sulfide S-(3-amino-3-carboxypropyl)transferase (EC 2.5.1.49, 4.2.99.10, 4.2.99.8), encoded by RoseRS_1758 or RoseRS_1055 or RoseRS_4472 or MetaCyc_GH5Z_64_MONOMER or MetaCyc_GH5Z_1782_MONOMER.
- H(+) + acetate + L-cystathionine dizwitterion ⇌ L-cysteine zwitterion + O-acetyl-L-homoserine zwitterion in the intracellular. O-Acetyl-L-homoserine succinate-lyase (adding cysteine) (EC 2.5.1.48, 2.5.1.49, 4.2.99.9), encoded by RoseRS_1055 or RoseRS_4472.
- H(+) + succinate(2-) + L-cystathionine dizwitterion ⇌ L-cysteine zwitterion + O-succinyl-L-homoserinate(1-) in the intracellular. O-Succinyl-L-homoserine succinate-lyase (adding cysteine) (EC 2.5.1.48, 4.2.99.9), encoded by RoseRS_1055 or RoseRS_4472 or MetaCyc_GH5Z_1068_MONOMER or MetaCyc_GH5Z_4088_MONOMER or MetaCyc_GH5Z_4525_MONOMER.
- H2O + L-cystathionine dizwitterion ⇌ NH4(+) + 2-oxobutanoate + L-cysteine zwitterion in the intracellular. L-cystathionine cysteine-lyase (deaminating; 2-oxobutanoate-forming) (EC 4.4.1.1), encoded by MetaCyc_GH5Z_1528_MONOMER.
- H2O + L-methionine zwitterion ⇌ NH4(+) + 2-oxobutanoate + methanethiol in the intracellular. L-methionine methanethiol-lyase (deaminating;2-oxobutanoate-forming) (EC 4.4.1.11), encoded by RoseRS_4038.
- H(+) + H2O + O-succinyl-L-homoserinate(1-) ⇌ 2 H(+) + NH4(+) + 2-oxobutanoate + succinate(2-) in the intracellular. O-Succinyl-L-homoserine succinate-lyase (deaminating; 2-oxobutanoate-forming) (EC 2.5.1.48, 4.2.99.9), encoded by RoseRS_1055 or RoseRS_4472 or MetaCyc_GH5Z_1068_MONOMER or MetaCyc_GH5Z_4088_MONOMER or MetaCyc_GH5Z_4525_MONOMER.
- H2O + L-cystine zwitterion ⇌ NH4(+) + pyruvate + 3-disulfanyl-L-alanine zwitterion in the intracellular. L-Cystine L-Cysteine-lyase (deaminating) (EC 4.4.1.1, 4.4.1.8), encoded by RoseRS_0703.
- homocysteine zwitterion + betaine ⇌ N,N-dimethylglycine zwitterion + L-methionine zwitterion in the intracellular. Trimethylaminoacetate:L-homosysteine S-methyltransferase (EC 2.1.1.5), encoded by RoseRS_0064 or RoseRS_2516.
- homocysteine zwitterion + (S)-4,5-dihydroxypentane-2,3-dione ⇌ S-(5-deoxy-D-ribos-5-yl)-L-homocysteine zwitterion in the intracellular. S-(5-deoxy-D-ribos-5-yl)-L-homocysteine homocysteine-lyase [(4S)-4,5-dihydroxypentan-2,3-dione-forming] (EC 4.4.1.21), no gene assigned.
- adenine + S-(5-deoxy-D-ribos-5-yl)-L-homocysteine zwitterion ⇌ S-adenosyl-L-homocysteine + H2O in the intracellular. S-Adenosyl-L-homocysteine homocysteinylribohydrolase (EC 3.2.2.9), no gene assigned.
- S-methyl-5-thio-alpha-D-ribose 1-phosphate(2-) ⇌ S-methyl-5-thio-D-ribulose 1-phosphate(2-) in the intracellular. 5-Methylthio-5-deoxy-D-ribose-1-phosphate ketol-isomerase (EC 5.3.1.23), encoded by RoseRS_0485 or MetaCyc_GH5Z_488_MONOMER.
- adenine + S-methyl-5-thio-alpha-D-ribose 1-phosphate(2-) ⇌ 5'-S-methyl-5'-thioadenosine + phosphate in the intracellular. S-methyl-5'-thioadenosine:phosphate S-methyl-5-thio-alpha-D-ribosyl-transferase (EC 2.4.2.28), encoded by RoseRS_3664 or MetaCyc_GH5Z_3709_MONOMER.

Genes: RoseRS_2031, RoseRS_3079, MetaCyc_GH5Z_2277_MONOMER, MetaCyc_GH5Z_2060_MONOMER, MetaCyc_GH5Z_3114_MONOMER, RoseRS_3078, MetaCyc_GH5Z_3113_MONOMER, RoseRS_1971, RoseRS_2987, MetaCyc_GH5Z_2000_MONOMER, MetaCyc_GH5Z_3022_MONOMER, RoseRS_0485, MetaCyc_GH5Z_488_MONOMER, RoseRS_3664, MetaCyc_GH5Z_3709_MONOMER, RoseRS_3618, RoseRS_4588, RoseRS_0064, RoseRS_2516, MetaCyc_GH5Z_64_MONOMER, RoseRS_0703, MetaCyc_GH5Z_1068_MONOMER, MetaCyc_GH5Z_2552_MONOMER, RoseRS_0489, RoseRS_0919, MetaCyc_GH5Z_492_MONOMER, MetaCyc_GH5Z_932_MONOMER, RoseRS_0488, MetaCyc_GH5Z_491_MONOMER, RoseRS_4109, MetaCyc_GH5Z_4160_MONOMER, RoseRS_1055, RoseRS_4472, RoseRS_4038, RoseRS_0720, RoseRS_1506, MetaCyc_GH5Z_726_MONOMER, MetaCyc_GH5Z_1528_MONOMER, RoseRS_3035, MetaCyc_GH5Z_3070_MONOMER, RoseRS_0717, RoseRS_1488, RoseRS_1759, MetaCyc_GH5Z_1783_MONOMER, MetaCyc_GH5Z_4088_MONOMER, MetaCyc_GH5Z_4525_MONOMER, RoseRS_1758, MetaCyc_GH5Z_1782_MONOMER, MetaCyc_GH5Z_1382_MONOMER, MetaCyc_GH5Z_3663_MONOMER